A KEGG organism pathway
Organism: Synechococcus sp. WH 7803 (Prokaryotes > Bacteria > Cyanobacteriota > Synechococcus)
Projected from a reference pathway through KEGG orthologs, so not all of it need apply to this organism.

Reaction sequence 1
Step 1: Malonyl-[acyl-carrier protein] => Malonyl-[acp] methyl ester. S-Adenosyl-L-methionine + Malonyl-[acyl-carrier protein] <=> S-Adenosyl-L-homocysteine + Malonyl-[acp] methyl ester (R09543, EC 2.1.1.197). Catalysed by malonyl-CoA O-methyltransferase: SynWH7803_2044.
Step 2: Malonyl-[acp] methyl ester => 3-Ketoglutaryl-[acp] methyl ester. Malonyl-[acp] methyl ester + Malonyl-[acyl-carrier protein] <=> 3-Ketoglutaryl-[acp] methyl ester + CO2 + Acyl-carrier protein (R10115, EC 2.3.1.179). Catalysed by 3-oxoacyl-[acyl-carrier-protein] synthase II: fabF (SynWH7803_0196).
Step 3: 3-Ketoglutaryl-[acp] methyl ester => 3-Hydroxyglutaryl-[acp] methyl ester. 3-Ketoglutaryl-[acp] methyl ester + NADPH + H+ <=> 3-Hydroxyglutaryl-[acp] methyl ester + NADP+ (R10116, EC 1.1.1.100). Catalysed by 3-oxoacyl-[acyl-carrier protein] reductase: fabG (SynWH7803_1861).
Step 4: 3-Hydroxyglutaryl-[acp] methyl ester => Enoylglutaryl-[acp] methyl ester. 3-Hydroxyglutaryl-[acp] methyl ester <=> Enoylglutaryl-[acp] methyl ester + H2O (R10117, EC 4.2.1.59). Catalysed by 3-hydroxyacyl-[acyl-carrier-protein] dehydratase: fabZ (SynWH7803_1957).
Step 5: Enoylglutaryl-[acp] methyl ester => Glutaryl-[acp] methyl ester. Enoylglutaryl-[acp] methyl ester + NADPH + H+ <=> Glutaryl-[acp] methyl ester + NADP+ (R10118, EC 1.3.1.10). Catalysed by enoyl-[acyl-carrier protein] reductase I: fabI (SynWH7803_0268).
Step 6: Glutaryl-[acp] methyl ester => 3-Ketopimeloyl-[acp] methyl ester. Glutaryl-[acp] methyl ester + Malonyl-[acyl-carrier protein] <=> 3-Ketopimeloyl-[acp] methyl ester + CO2 + Acyl-carrier protein (R10119, EC 2.3.1.179). Catalysed by 3-oxoacyl-[acyl-carrier-protein] synthase II: fabF.
Step 7: 3-Ketopimeloyl-[acp] methyl ester => 3-Hydroxypimeloyl-[acp] methyl ester. 3-Ketopimeloyl-[acp] methyl ester + NADPH + H+ <=> 3-Hydroxypimeloyl-[acp] methyl ester + NADP+ (R10120, EC 1.1.1.100). Catalysed by 3-oxoacyl-[acyl-carrier protein] reductase: fabG.
Step 8: 3-Hydroxypimeloyl-[acp] methyl ester => Enoylpimeloyl-[acp] methyl ester. 3-Hydroxypimeloyl-[acp] methyl ester <=> Enoylpimeloyl-[acp] methyl ester + H2O (R10121, EC 4.2.1.59). Catalysed by 3-hydroxyacyl-[acyl-carrier-protein] dehydratase: fabZ.
Step 9: Enoylpimeloyl-[acp] methyl ester => Pimeloyl-[acyl-carrier protein] methyl ester. Enoylpimeloyl-[acp] methyl ester + NADPH + H+ <=> Pimeloyl-[acyl-carrier protein] methyl ester + NADP+ (R10122, EC 1.3.1.10). Catalysed by enoyl-[acyl-carrier protein] reductase I: fabI.
Step 10: Pimeloyl-[acyl-carrier protein] methyl ester => Pimeloyl-[acyl-carrier protein]. Pimeloyl-[acyl-carrier protein] methyl ester + H2O <=> Pimeloyl-[acyl-carrier protein] + Methanol (R09725, EC 3.1.1.85). Catalysed by pimeloyl-[acyl-carrier protein] methyl ester esterase: SynWH7803_2043.

Reaction sequence 2
Step 1: Pimeloyl-[acyl-carrier protein] => 8-Amino-7-oxononanoate. Pimeloyl-[acyl-carrier protein] + L-Alanine <=> 8-Amino-7-oxononanoate + Acyl-carrier protein + CO2 (R10124, EC 2.3.1.47). Catalysed by 8-amino-7-oxononanoate synthase: bioF (SynWH7803_2042).
Step 2: New starting compound: Pimeloyl-CoA => 8-Amino-7-oxononanoate. Pimeloyl-CoA + L-Alanine <=> 8-Amino-7-oxononanoate + CoA + CO2 (R03210, EC 2.3.1.47). Catalysed by 8-amino-7-oxononanoate synthase: bioF.
Step 3: 8-Amino-7-oxononanoate => 7,8-Diaminononanoate. S-Adenosyl-L-methionine + 8-Amino-7-oxononanoate <=> S-Adenosyl-4-methylthio-2-oxobutanoate + 7,8-Diaminononanoate (R03231, EC 2.6.1.62). Catalysed by adenosylmethionine---8-amino-7-oxononanoate aminotransferase: bioA (SynWH7803_2048).
Step 4: 7,8-Diaminononanoate => Dethiobiotin. ATP + 7,8-Diaminononanoate + CO2 <=> ADP + Orthophosphate + Dethiobiotin (R03182, EC 6.3.3.3). Catalysed by dethiobiotin synthetase: bioD (SynWH7803_2045).
Step 5: Dethiobiotin => Biotin. Dethiobiotin + Sulfur donor + 2 S-Adenosyl-L-methionine + 2 e- + 2 H+ <=> Biotin + 2 L-Methionine + 2 5'-Deoxyadenosine (R01078, EC 2.8.1.6). Catalysed by biotin synthase: bioB (SynWH7803_1530).

Further reactions
- 8-Amino-7-(carboxyamino)nonanoate => Dethiobiotin. 8-Amino-7-(carboxyamino)nonanoate + ATP <=> Dethiobiotin + ADP + Orthophosphate (R12934, EC 6.3.3.3). Catalysed by dethiobiotin synthetase: bioD.
- Biotin => Biotinyl-5'-AMP. ATP + Biotin <=> Diphosphate + Biotinyl-5'-AMP (R01074, EC 6.3.4.15). Catalysed by BirA family transcriptional regulator, biotin operon repressor / biotin---[acetyl-CoA-carboxylase] ligase: birA (SynWH7803_1888).
- Biotinyl-5'-AMP => Holo-[carboxylase]. Biotinyl-5'-AMP + Apo-[carboxylase] <=> AMP + Holo-[carboxylase] (R05145, EC 6.3.4.15). Catalysed by BirA family transcriptional regulator, biotin operon repressor / biotin---[acetyl-CoA-carboxylase] ligase: birA.

The pathway described above: Biotin metabolism - Synechococcus sp. WH 7803
KEGG pathway syx00780
Class: Metabolism > Metabolism of cofactors and vitamins

Modules complete in this genome
- Biotin biosynthesis, pimeloyl-ACP/CoA => biotin (M00123)
- Pimeloyl-ACP biosynthesis, BioC-BioH pathway, malonyl-ACP => pimeloyl-ACP (M00572)
